# Cardiolipin Biosynthesis CL(10:0/i-12:0/a-13:0/i-16:0) (SMP0180361)

Organism: Homo sapiens
Category: Metabolic

## Summary
Cardiolipin (CL) is an important component of the inner mitochondrial membrane where it constitutes about 20% of the total lipid composition. It is essential for the optimal function of numerous enzymes that are involved in mitochondrial energy metabolism (Wikipedia). Cardiolipin biosynthesis occurs mainly in the mitochondria, but there also exists an alternative synthesis route for CDP-diacylglycerol that takes place in the endoplasmic reticulum. This second route may supplement this pathway. All membrane-localized enzymes are coloured dark green in the image. First, dihydroxyacetone phosphate (or glycerone phosphate) from glycolysis is used by the cytosolic enzyme glycerol-3-phosphate dehydrogenase [NAD(+)] to synthesize sn-glycerol 3-phosphate. Second, the mitochondrial outer membrane enzyme glycerol-3-phosphate acyltransferase esterifies an acyl-group to the sn-1 position of sn-glycerol 3-phosphate to form 1-acyl-sn-glycerol 3-phosphate (lysophosphatidic acid or LPA). Third, the enzyme 1-acyl-sn-glycerol-3-phosphate acyltransferase converts LPA into phosphatidic acid (PA or 1,2-diacyl-sn-glycerol 3-phosphate) by esterifying an acyl-group to the sn-2 position of the glycerol backbone. PA is then transferred to the inner mitochondrial membrane to continue cardiolipin synthesis. Fourth, magnesium-dependent phosphatidate cytidylyltransferase catalyzes the conversion of PA into CDP-diacylglycerol. Fifth, CDP-diacylglycerol--glycerol-3-phosphate 3-phosphatidyltransferase synthesizes phosphatidylglycerophosphate (PGP). Sixth, phosphatidylglycerophosphatase and protein-tyrosine phosphatase dephosphorylates PGP to form phosphatidylglycerol (PG). Last, cardiolipin synthase catalyzes the synthesis of cardiolipin by transferring a phosphatidyl group from a second CDP-diacylglycerol to PG. It requires a divalent metal cation cofactor.

## Reactions among these elements
1. Dihydroxyacetone phosphate + NADH => Glycerol 3-phosphate + NAD; catalyst: Glycerol-3-phosphate dehydrogenase [NAD(+)], cytoplasmic (GPD1)
2. Decanoyl-CoA + Glycerol 3-phosphate => Coenzyme A + LysoPA(10:0/0:0); catalyst: Glycerol-3-phosphate acyltransferase (GPAM), glycerol-3-phosphate acyltransferase
3. LysoPA(10:0/0:0) + Isododecanoyl-CoA => Coenzyme A + PA(10:0/i-12:0); catalyst: 1-Acyl-sn-glycerol-3-phosphate acyltransferase epsilon

## Proteins
Glycerol-3-phosphate dehydrogenase [NAD(+)], cytoplasmic (GPD1, P21695); 1-Acyl-sn-glycerol-3-phosphate acyltransferase epsilon (AGPAT5, Q9NUQ2); Phosphatidate cytidylyltransferase 2 (CDS2, O95674); CDP-diacylglycerol--glycerol-3-phosphate 3-phosphatidyltransferase, mitochondrial (PGS1, Q32NB8); Phosphatidylglycerophosphatase and protein-tyrosine phosphatase 1 (PTPMT1, Q8WUK0); Cardiolipin synthase (CRLS1, Q9UJA2); Glycerol-3-phosphate acyltransferase

## Genes in the diagram
GPAM

## Metabolites
CDP-DG(a-13:0/i-16:0); Coenzyme A; Cytidine monophosphate; Cytidine triphosphate; Decanoyl-CoA; Dihydroxyacetone phosphate; Glycerol 3-phosphate; Hydrogen Ion; Isododecanoyl-CoA; LysoPA(10:0/0:0); NAD; NADH; PA(10:0/i-12:0); PG(16:0/16:0); Phosphate; Pyrophosphate; Water

## References
PMID 16678169, PMID 21173190, PMID 22409430, PMID 18238778, PMID 16460752, PMID 24549054, PMID 7772607, PMID 14702039, PMID 17974005